# Degradation of aromatic compounds - Streptomyces coeruleorubidus
KEGG pathway scoe01220
Organism: Streptomyces coeruleorubidus (Prokaryotes > Bacteria > Actinomycetota > Streptomyces)
Derived from the reference map by orthology, which does not show that the pathway is active here.
Class: Pathway map

Xylene degradation, xylene => methylbenzoate (module M00537, partly present)
Step 1: p-Xylene => 4-Methylbenzyl alcohol. Reaction R05288. No gene is listed for this step.
Step 2: 4-Methylbenzyl alcohol => p-Tolualdehyde. 4-Methylbenzyl alcohol + NAD+ <=> p-Tolualdehyde + NADH + H+ (R05282, EC 1.1.1.90). Catalysed by aryl-alcohol dehydrogenase: CP976_38990.
Step 3: p-Tolualdehyde => Toluate. p-Tolualdehyde + NADP+ + H2O <=> Toluate + NADPH + H+ (R05289, EC 1.2.1.28). Catalysed by benzaldehyde dehydrogenase (NAD): CP976_03380, CP976_39655.
Step 4: New starting compound: o-Xylene => 2-Methylbenzyl alcohol. Reaction R05442. No gene is listed for this step.
Step 5: 2-Methylbenzyl alcohol => 2-Methylbenzaldehyde. 2-Methylbenzyl alcohol + NAD+ <=> 2-Methylbenzaldehyde + NADH + H+ (R05348, EC 1.1.1.90). Catalysed by aryl-alcohol dehydrogenase: CP976_38990.
Step 6: 2-Methylbenzaldehyde => o-Toluate. 2-Methylbenzaldehyde + NADP+ + H2O <=> o-Toluate + NADPH + H+ (R05663, EC 1.2.1.28). Catalysed by benzaldehyde dehydrogenase (NAD): CP976_03380, CP976_39655.
Step 7: New starting compound: m-Xylene => 3-Methylbenzyl alcohol. Reaction R05443. No gene is listed for this step.
Step 8: 3-Methylbenzyl alcohol => 3-Methylbenzaldehyde. 3-Methylbenzyl alcohol + NAD+ <=> 3-Methylbenzaldehyde + NADH + H+ (R05347, EC 1.1.1.90). Catalysed by aryl-alcohol dehydrogenase: CP976_38990.
Step 9: 3-Methylbenzaldehyde => m-Methylbenzoate. 3-Methylbenzaldehyde + NADP+ + H2O <=> m-Methylbenzoate + NADPH + H+ (R05664, EC 1.2.1.28). Catalysed by benzaldehyde dehydrogenase (NAD): CP976_03380, CP976_39655.

Toluene degradation, toluene => benzoate (module M00538, partly present)
Step 1: Toluene => Benzyl alcohol. Reaction R02550. No gene is listed for this step.
Step 2: Benzyl alcohol => Benzaldehyde. Benzyl alcohol + NAD+ <=> Benzaldehyde + NADH + H+ (R01763, EC 1.1.1.90). Catalysed by aryl-alcohol dehydrogenase: CP976_38990.
Step 3: Benzaldehyde => Benzoate. Benzaldehyde + NAD+ + H2O <=> Benzoate + NADH + H+ (R01419, EC 1.2.1.28). Catalysed by benzaldehyde dehydrogenase (NAD): CP976_03380, CP976_39655.

Catechol ortho-cleavage, catechol => 3-oxoadipate (module M00568, partly present)
Step 1: Catechol => cis,cis-Muconate. Catechol + Oxygen <=> cis,cis-Muconate (R00817, EC 1.13.11.1). Catalysed by catechol 1,2-dioxygenase: CP976_00385.
Step 2: cis,cis-Muconate => (S)-5-Oxo-2,5-dihydrofuran-2-acetate. Reaction R06989. No gene is listed for this step.
Step 3: (S)-5-Oxo-2,5-dihydrofuran-2-acetate => 2-Oxo-2,3-dihydrofuran-5-acetate. Reaction R06990. No gene is listed for this step.
Step 4: 2-Oxo-2,3-dihydrofuran-5-acetate => 3-Oxoadipate. 2-Oxo-2,3-dihydrofuran-5-acetate + H2O <=> 3-Oxoadipate (R02991, EC 3.1.1.24). Catalysed by 3-oxoadipate enol-lactonase: CP976_03720, CP976_22520; 3-oxoadipate enol-lactonase / 4-carboxymuconolactone decarboxylase: pcaC (CP976_35015), pcaD (CP976_36785).

Further reactions
trans-Cinnamate => cis-3-(3-Carboxyethenyl)-3,5-cyclohexadiene-1,2-diol. trans-Cinnamate + Oxygen + NADH + H+ <=> cis-3-(3-Carboxyethenyl)-3,5-cyclohexadiene-1,2-diol + NAD+ (R06783, EC 1.14.12.19). Catalysed by 3-phenylpropionate/trans-cinnamate dioxygenase ferredoxin reductase component: CP976_12185, CP976_14385, CP976_35700; 3-phenylpropionate/trans-cinnamate dioxygenase ferredoxin component: CP976_02400, CP976_11015.
trans-3-Hydroxycinnamate => trans-2,3-Dihydroxycinnamate. trans-3-Hydroxycinnamate + Oxygen + NADH + H+ <=> trans-2,3-Dihydroxycinnamate + H2O + NAD+ (R06787, EC 1.14.13.127). Catalysed by 3-(3-hydroxy-phenyl)propionate hydroxylase: CP976_05850, CP976_26820.
5-Carboxymethyl-2-hydroxymuconate <=> 5-Carboxy-2-oxohept-3-enedioate (R04379, EC 5.3.3.10). Catalysed by 5-carboxymethyl-2-hydroxymuconate isomerase: CP976_12805.
4-Methylcatechol => 3-Methyl-cis,cis-hexadienedioate. 4-Methylcatechol + Oxygen <=> 3-Methyl-cis,cis-hexadienedioate (R05299, EC 1.13.11.1). Catalysed by catechol 1,2-dioxygenase: CP976_00385.
3,4-Dihydroxybenzoate => 3-Carboxy-cis,cis-muconate. 3,4-Dihydroxybenzoate + Oxygen <=> 3-Carboxy-cis,cis-muconate (R01631, EC 1.13.11.3). Catalysed by protocatechuate 3,4-dioxygenase, alpha subunit: pcaG (CP976_36795); protocatechuate 3,4-dioxygenase, beta subunit: pcaH (CP976_36800).
3-Carboxy-cis,cis-muconate => 2-Carboxy-2,5-dihydro-5-oxofuran-2-acetate. 2-Carboxy-2,5-dihydro-5-oxofuran-2-acetate <=> 3-Carboxy-cis,cis-muconate (R03307, EC 5.5.1.2). Catalysed by 3-carboxy-cis,cis-muconate cycloisomerase: pcaB (CP976_36790).
2-Carboxy-2,5-dihydro-5-oxofuran-2-acetate => 2-Oxo-2,3-dihydrofuran-5-acetate. 2-Carboxy-2,5-dihydro-5-oxofuran-2-acetate <=> 2-Oxo-2,3-dihydrofuran-5-acetate + CO2 (R03470, EC 4.1.1.44). Catalysed by 4-carboxymuconolactone decarboxylase: CP976_32435, CP976_34930; 3-oxoadipate enol-lactonase / 4-carboxymuconolactone decarboxylase: pcaC, pcaD.
4-Hydroxybenzoate => 3,4-Dihydroxybenzoate. 4-Hydroxybenzoate + Oxygen + NADPH + H+ <=> 3,4-Dihydroxybenzoate + NADP+ + H2O (R01298, EC 1.14.13.2). Catalysed by p-hydroxybenzoate 3-monooxygenase: CP976_06985, CP976_18040.
3-Hydroxybenzaldehyde => 3-Hydroxybenzoate. 3-Hydroxybenzaldehyde + NAD+ + H2O <=> 3-Hydroxybenzoate + NADH + H+ (R07667, EC 1.2.1.28). Catalysed by benzaldehyde dehydrogenase (NAD): CP976_03380, CP976_39655.
Phenol => 4-Hydroxybenzoate. 4-Hydroxybenzoate <=> Phenol + CO2 (R01238, EC 4.1.1.61). Catalysed by vanillate/4-hydroxybenzoate decarboxylase subunit C: CP976_03630; flavin prenyltransferase: CP976_03625, CP976_25090; vanillate/4-hydroxybenzoate decarboxylase subunit D: CP976_03635.
epsilon-Caprolactone => 6-Hydroxyhexanoic acid. epsilon-Caprolactone + H2O <=> 6-Hydroxyhexanoic acid (R03751, EC 3.1.1.17). Catalysed by gluconolactonase: CP976_19300.
Adipate semialdehyde => Adipate. Adipate semialdehyde + NADP+ + H2O <=> Adipate + NADPH + H+ (R05099, EC 1.2.1.4). Catalysed by NADP-dependent aldehyde dehydrogenase: CP976_10630.
2,4-Dichlorophenol => 3,5-Dichlorocatechol. 2,4-Dichlorophenol + Oxygen + NADPH + H+ <=> 3,5-Dichlorocatechol + NADP+ + H2O (R03997, EC 1.14.13.20). Catalysed by 2,4-dichlorophenol 6-monooxygenase: CP976_36295.
2-Chloromaleylacetate => 2-Maleylacetate. 2-Chloromaleylacetate + NADH <=> 2-Maleylacetate + NAD+ + Cl- (R05355, EC 1.3.1.32). Catalysed by maleylacetate reductase: CP976_36305.
4-Chlorophenol => 4-Chlorocatechol. 4-Chlorophenol + Oxygen + NADPH + H+ <=> 4-Chlorocatechol + NADP+ + H2O (R05441, EC 1.14.13.20). Catalysed by 2,4-dichlorophenol 6-monooxygenase: CP976_36295.
3-(3-Hydroxyphenyl)propanoic acid => 3-(2,3-Dihydroxyphenyl)propanoate. 3-(3-Hydroxyphenyl)propanoic acid + Oxygen + NADH + H+ <=> 3-(2,3-Dihydroxyphenyl)propanoate + H2O + NAD+ (R06786, EC 1.14.13.127). Catalysed by 3-(3-hydroxy-phenyl)propionate hydroxylase: CP976_05850, CP976_26820.
Phenylpropanoate => cis-3-(Carboxy-ethyl)-3,5-cyclo-hexadiene-1,2-diol. Phenylpropanoate + Oxygen + NADH + H+ <=> cis-3-(Carboxy-ethyl)-3,5-cyclo-hexadiene-1,2-diol + NAD+ (R06782, EC 1.14.12.19). Catalysed by 3-phenylpropionate/trans-cinnamate dioxygenase ferredoxin reductase component: CP976_12185, CP976_14385, CP976_35700; 3-phenylpropionate/trans-cinnamate dioxygenase ferredoxin component: CP976_02400, CP976_11015.
1-Hydroxymethylnaphthalene => 1-Naphthaldehyde. 1-Hydroxymethylnaphthalene + NAD+ <=> 1-Naphthaldehyde + NADH + H+ (R06917, EC 1.1.1.1). Catalysed by S-(hydroxymethyl)glutathione dehydrogenase / alcohol dehydrogenase: CP976_09665, CP976_13460; alcohol dehydrogenase, propanol-preferring: CP976_03905, CP976_15885.
(2-Naphthyl)methanol => 2-Naphthaldehyde. (2-Naphthyl)methanol + NAD+ <=> 2-Naphthaldehyde + NADH + H+ (R06927, EC 1.1.1.1). Catalysed by S-(hydroxymethyl)glutathione dehydrogenase / alcohol dehydrogenase: CP976_09665, CP976_13460; alcohol dehydrogenase, propanol-preferring: CP976_03905, CP976_15885.
2-Bromomaleylacetate => 2-Maleylacetate. 2-Bromomaleylacetate + NADH + H+ <=> 2-Maleylacetate + NAD+ + Bromide (R07781, EC 1.3.1.32). Catalysed by maleylacetate reductase: CP976_36305.
